bin2_IDBA_re-assembly_contigs.fa_assembly.RAST.mdl (vicru93/Community-scale-metabolic-modelling-in-AD): Fatty acid biosynthesis
Organism: an organism or community that the file does not name
35 reactions and 31 genes.
The model file names no subsystems; reactions are grouped by the subsystem or pathway that their identifiers have in BiGG, VMH, KEGG or MetaCyc, so a group may be only a fragment of its pathway.

1. (3R)-3-Hydroxybutanoyl-[acyl-carrier-protein] hydro-lyase, EC 2.3.1.86, 4.2.1.58, 4.2.1.59, 4.2.1.61, 2.3.1.85
   (R)-3-Hydroxyoctanoyl-[acyl-carrier protein] ⇌ H2O + (2E)-Octenoyl-[acp]  (cytosol)
   Genes: bin2_IDBA_re-assembly_contigs.fa_assembly.RAST.CDS.2691 and bin2_IDBA_re-assembly_contigs.fa_assembly.RAST.CDS.2691_mRNA
   KEGG R04537; MetaNetX MNXR94888

2. Octanoyl-[acyl-carrier protein]:malonyl-CoA C-acyltransferase(decarboxylating, oxoacyl- and enoyl-reducing), EC 1.3.1.9, 2.3.1.86
   NADH + H+ + (2E)-Octenoyl-[acp] → NAD + Octanoyl-ACP  (cytosol)
   Genes: bin2_IDBA_re-assembly_contigs.fa_assembly.RAST.CDS.2882_mRNA and bin2_IDBA_re-assembly_contigs.fa_assembly.RAST.CDS.2882
   KEGG R04958; MetaNetX MNXR109249

3. Octanoyl-[acyl-carrier protein]:malonyl-[acyl-carrier-protein] C-acyltransferase (decarboxylating), EC 2.3.1.86, 2.3.1.179, 2.3.1.180, 2.3.1.41, 2.3.1.85
   Octanoyl-ACP + Malonyl-acyl-carrierprotein- → CO2 + 3-oxodecanoyl-acp + ACP  (cytosol)
   Genes: (bin2_IDBA_re-assembly_contigs.fa_assembly.RAST.CDS.1326 and bin2_IDBA_re-assembly_contigs.fa_assembly.RAST.CDS.1326_mRNA) or (bin2_IDBA_re-assembly_contigs.fa_assembly.RAST.CDS.1322_mRNA and bin2_IDBA_re-assembly_contigs.fa_assembly.RAST.CDS.1322)
   KEGG R04960; MetaNetX MNXR109251

4. (3R)-3-Hydroxydecanoyl-[acyl-carrier-protein]:NADP+ oxidoreductase, EC 2.3.1.85, 1.1.1.100, 2.3.1.86
   NADP + (R)-3-Hydroxydecanoyl-[acyl-carrier protein] ⇌ NADPH + H+ + 3-oxodecanoyl-acp  (cytosol)
   Genes: bin2_IDBA_re-assembly_contigs.fa_assembly.RAST.CDS.1324
   KEGG R04534; MetaNetX MNXR94941

5. [Acyl-carrier-protein] acetyltransferase
   CoA + H+ + hexadecanoyl-acp ⇌ Palmitoyl-CoA + ACP  (cytosol)
   Genes: bin2_IDBA_re-assembly_contigs.fa_assembly.RAST.CDS.1325_mRNA and bin2_IDBA_re-assembly_contigs.fa_assembly.RAST.CDS.1325
   KEGG R10700; MetaNetX MNXR114020

6. Malonyl-CoA:[acyl-carrier-protein] S-malonyltransferase, EC 2.3.1.39, 2.3.1.85, 2.3.1.86
   H+ + Malonyl-CoA + ACP ⇌ CoA + Malonyl-acyl-carrierprotein-  (cytosol)
   Genes: bin2_IDBA_re-assembly_contigs.fa_assembly.RAST.CDS.1323 and bin2_IDBA_re-assembly_contigs.fa_assembly.RAST.CDS.1325_mRNA and bin2_IDBA_re-assembly_contigs.fa_assembly.RAST.CDS.1323_mRNA and bin2_IDBA_re-assembly_contigs.fa_assembly.RAST.CDS.1325
   Rhea 41795; KEGG R01626; MetaNetX MNXR101421

7. butyryl-[acyl-carrier protein]:malonyl-[acyl-carrier-protein] C-acyltransferase (decarboxylating), EC 2.3.1.86, 2.3.1.179, 2.3.1.180, 2.3.1.41, 2.3.1.85
   Butyryl-ACP + Malonyl-acyl-carrierprotein- → CO2 + 3-Oxohexanoyl-[acp] + ACP  (cytosol)
   Genes: (bin2_IDBA_re-assembly_contigs.fa_assembly.RAST.CDS.1326 and bin2_IDBA_re-assembly_contigs.fa_assembly.RAST.CDS.1326_mRNA) or (bin2_IDBA_re-assembly_contigs.fa_assembly.RAST.CDS.1322_mRNA and bin2_IDBA_re-assembly_contigs.fa_assembly.RAST.CDS.1322)
   Rhea 42251; KEGG R04952; MetaNetX MNXR109245

8. (3R)-3-Hydroxyhexanoyl-[acyl-carrier-protein]:NADP+ oxidoreductase, EC 2.3.1.85, 1.1.1.100, 2.3.1.86
   NADP + D-3-Hydroxyhexanoyl-[acp] ⇌ NADPH + 3-Oxohexanoyl-[acp]  (cytosol)
   Genes: bin2_IDBA_re-assembly_contigs.fa_assembly.RAST.CDS.1324
   KEGG R04953; MetaNetX MNXR94952, MNXR122847

9. acetyl-CoA:[acyl-carrier-protein] S-acetyltransferase, EC 2.3.1.86, 2.3.1.179, 2.3.1.38, 2.3.1.180, 2.3.1.85
   Acetyl-CoA + ACP ⇌ CoA + Acetyl-ACP  (cytosol)
   Genes: bin2_IDBA_re-assembly_contigs.fa_assembly.RAST.CDS.1323 and bin2_IDBA_re-assembly_contigs.fa_assembly.RAST.CDS.1323_mRNA
   KEGG R01624; MetaNetX MNXR95376

10. Acyl-[acyl-carrier-protein]:malonyl-[acyl-carrier-protein] C-acyltransferase (decarboxylating), EC 2.3.1.86, 2.3.1.179, 2.3.1.180, 2.3.1.41, 2.3.1.85
   Malonyl-acyl-carrierprotein- + Acetyl-ACP → CO2 + Acetoacetyl-ACP + ACP  (cytosol)
   Genes: (bin2_IDBA_re-assembly_contigs.fa_assembly.RAST.CDS.1326 and bin2_IDBA_re-assembly_contigs.fa_assembly.RAST.CDS.1326_mRNA) or (bin2_IDBA_re-assembly_contigs.fa_assembly.RAST.CDS.1322_mRNA and bin2_IDBA_re-assembly_contigs.fa_assembly.RAST.CDS.1322)
   KEGG R04355; MetaNetX MNXR100912

11. (3R)-3-Hydroxybutanoyl-[acyl-carrier protein]:NADP+ oxidoreductase, EC 2.3.1.85, 1.1.1.100, 2.3.1.86
   NADP + (R)-3-Hydroxybutanoyl-[acyl-carrier protein] ⇌ NADPH + Acetoacetyl-ACP  (cytosol)
   Genes: bin2_IDBA_re-assembly_contigs.fa_assembly.RAST.CDS.1324
   KEGG R04533; MetaNetX MNXR94951

12. hexanoyl-[acyl-carrier protein]:malonyl-[acyl-carrier-protein] C-acyltransferase (decarboxylating), EC 2.3.1.86, 2.3.1.179, 2.3.1.180, 2.3.1.41, 2.3.1.85
   H+ + Hexanoyl-ACP + Malonyl-acyl-carrierprotein- → CO2 + 3-oxooctanoyl-acp + ACP  (cytosol)
   Genes: (bin2_IDBA_re-assembly_contigs.fa_assembly.RAST.CDS.1326 and bin2_IDBA_re-assembly_contigs.fa_assembly.RAST.CDS.1326_mRNA) or (bin2_IDBA_re-assembly_contigs.fa_assembly.RAST.CDS.1322_mRNA and bin2_IDBA_re-assembly_contigs.fa_assembly.RAST.CDS.1322)
   KEGG R04957; MetaNetX MNXR109248

13. (3R)-3-Hydroxyoctanoyl-[acyl-carrier-protein]:NADP+ oxidoreductase, EC 2.3.1.85, 1.1.1.100, 2.3.1.86
   NADP + (R)-3-Hydroxyoctanoyl-[acyl-carrier protein] ⇌ NADPH + H+ + 3-oxooctanoyl-acp  (cytosol)
   Genes: bin2_IDBA_re-assembly_contigs.fa_assembly.RAST.CDS.1324
   KEGG R04536; MetaNetX MNXR94953

14. FabH, EC 2.3.1.180
   Acetyl-CoA + Malonyl-acyl-carrierprotein- → CoA + CO2 + Acetoacetyl-ACP  (cytosol)
   Genes: bin2_IDBA_re-assembly_contigs.fa_assembly.RAST.CDS.1326
   Rhea 12083, 12081; KEGG R10707; MetaNetX MNXR100913

15. Decanoyl-[acyl-carrier protein]:malonyl-[acyl-carrier-protein] C-acyltransferase (decarboxylating), EC 2.3.1.86, 2.3.1.179, 2.3.1.180, 2.3.1.41, 2.3.1.85
   Decanoyl-ACP + Malonyl-acyl-carrierprotein- → CO2 + 3-oxododecanoyl-acp + ACP  (cytosol)
   Genes: (bin2_IDBA_re-assembly_contigs.fa_assembly.RAST.CDS.1326 and bin2_IDBA_re-assembly_contigs.fa_assembly.RAST.CDS.1326_mRNA) or (bin2_IDBA_re-assembly_contigs.fa_assembly.RAST.CDS.1322_mRNA and bin2_IDBA_re-assembly_contigs.fa_assembly.RAST.CDS.1322)
   KEGG R04963; MetaNetX MNXR109254

16. (3R)-3-Hydroxydodecanoyl-[acyl-carrier-protein]:NADP+ oxidoreductase, EC 2.3.1.85, 1.1.1.100, 2.3.1.86
   NADP + D-3-Hydroxydodecanoyl-[acp] ⇌ NADPH + 3-oxododecanoyl-acp  (cytosol)
   Genes: bin2_IDBA_re-assembly_contigs.fa_assembly.RAST.CDS.1324
   KEGG R04964; MetaNetX MNXR122850, MNXR94942

17. dodecanoyl-[acyl-carrier-protein]:malonyl-[acyl-carrier-protein] C-acyltransferase (decarboxylating), EC 2.3.1.86, 2.3.1.179, 2.3.1.180, 2.3.1.41, 2.3.1.85
   Dodecanoyl-ACP + Malonyl-acyl-carrierprotein- → CO2 + 3-oxotetradecanoyl-acp + ACP  (cytosol)
   Genes: (bin2_IDBA_re-assembly_contigs.fa_assembly.RAST.CDS.1326 and bin2_IDBA_re-assembly_contigs.fa_assembly.RAST.CDS.1326_mRNA) or (bin2_IDBA_re-assembly_contigs.fa_assembly.RAST.CDS.1322_mRNA and bin2_IDBA_re-assembly_contigs.fa_assembly.RAST.CDS.1322)
   KEGG R04726; MetaNetX MNXR109082

18. (3R)-3-Hydroxytetradecanoyl-[acyl-carrier-protein]:NADP+ oxidoreductase, EC 2.3.1.85, 1.1.1.100, 2.3.1.86
   NADP + HMA ⇌ NADPH + 3-oxotetradecanoyl-acp  (cytosol)
   Genes: bin2_IDBA_re-assembly_contigs.fa_assembly.RAST.CDS.1324
   KEGG R04566; MetaNetX MNXR94944

19. Tetradecanoyl-[acyl-carrier protein]:malonyl-[acyl-carrier-protein] C-acyltransferase (decarboxylating), EC 2.3.1.86, 2.3.1.179, 2.3.1.180, 2.3.1.41, 2.3.1.85
   Myristoyl-ACP + Malonyl-acyl-carrierprotein- → CO2 + 3-oxohexadecanoyl-acp + ACP  (cytosol)
   Genes: (bin2_IDBA_re-assembly_contigs.fa_assembly.RAST.CDS.1326 and bin2_IDBA_re-assembly_contigs.fa_assembly.RAST.CDS.1326_mRNA) or (bin2_IDBA_re-assembly_contigs.fa_assembly.RAST.CDS.1322_mRNA and bin2_IDBA_re-assembly_contigs.fa_assembly.RAST.CDS.1322)
   KEGG R04968; MetaNetX MNXR109257

20. (3R)-3-Hydroxypalmitoyl-[acyl-carrier-protein]:NADP+ oxidoreductase, EC 2.3.1.85, 1.1.1.100, 2.3.1.86
   NADP + R-3-hydroxypalmitoyl-acyl-carrierprotein- ⇌ NADPH + 3-oxohexadecanoyl-acp  (cytosol)
   Genes: bin2_IDBA_re-assembly_contigs.fa_assembly.RAST.CDS.1324
   KEGG R04543; MetaNetX MNXR94946

21. biotin-carboxyl-carrier-protein:carbon-dioxide ligase (ADP-forming), EC 6.3.4.14
   ATP + H2CO3 + Holo-[carboxylase] → ADP + Phosphate + H+ + Carboxybiotin-carboxyl-carrier protein  (cytosol)
   Genes: bin2_IDBA_re-assembly_contigs.fa_assembly.RAST.CDS.2739
   Rhea 13504; KEGG R04385; MetaNetX MNXR96330

22. (3R)-3-Hydroxybutanoyl-[acyl-carrier-protein] hydro-lyase, EC 4.2.1.58
   (R)-3-Hydroxybutanoyl-[acyl-carrier protein] ⇌ H2O + But-2-enoyl-[acyl-carrier protein]  (cytosol)
   Genes: bin2_IDBA_re-assembly_contigs.fa_assembly.RAST.CDS.2691 and bin2_IDBA_re-assembly_contigs.fa_assembly.RAST.CDS.2691_mRNA
   KEGG R04428; MetaNetX MNXR94886

23. Butyryl-[acyl-carrier protein]:malonyl-CoA C-acyltransferase(decarboxylating, oxoacyl- and enoyl-reducing), EC 1.3.1.9, 2.3.1.86
   NADH + 2 H+ + But-2-enoyl-[acyl-carrier protein] → NAD + Butyryl-ACP  (cytosol)
   Genes: bin2_IDBA_re-assembly_contigs.fa_assembly.RAST.CDS.2882_mRNA and bin2_IDBA_re-assembly_contigs.fa_assembly.RAST.CDS.2882
   KEGG R04429; MetaNetX MNXR108883

24. (3R)-3-Hydroxypalmitoyl-[acyl-carrier-protein] hydro-lyase, EC 2.3.1.86, 4.2.1.61, 2.3.1.85, 4.2.1.59
   HMA ⇌ H2O + (2E)-Tetradecenoyl-[acp]  (cytosol)
   Genes: bin2_IDBA_re-assembly_contigs.fa_assembly.RAST.CDS.2691 and bin2_IDBA_re-assembly_contigs.fa_assembly.RAST.CDS.2691_mRNA
   KEGG R04568; MetaNetX MNXR94879

25. Tetradecanoyl-[acyl-carrier protein]:malonyl-CoA C-acyltransferase(decarboxylating, oxoacyl- and enoyl-reducing), EC 1.3.1.9, 2.3.1.86
   NADH + 2 H+ + (2E)-Tetradecenoyl-[acp] → NAD + Myristoyl-ACP  (cytosol)
   Genes: bin2_IDBA_re-assembly_contigs.fa_assembly.RAST.CDS.2882_mRNA and bin2_IDBA_re-assembly_contigs.fa_assembly.RAST.CDS.2882
   KEGG R04966; MetaNetX MNXR109255

26. (3R)-3-Hydroxybutanoyl-[acyl-carrier-protein] hydro-lyase, EC 4.2.1.58, 2.3.1.85, 2.3.1.86, 4.2.1.59
   D-3-Hydroxyhexanoyl-[acp] ⇌ H2O + (2E)-Hexenoyl-[acp]  (cytosol)
   Genes: bin2_IDBA_re-assembly_contigs.fa_assembly.RAST.CDS.2691 and bin2_IDBA_re-assembly_contigs.fa_assembly.RAST.CDS.2691_mRNA
   KEGG R04954; MetaNetX MNXR94887, MNXR122848

27. Hexanoyl-[acyl-carrier protein]:malonyl-CoA C-acyltransferase(decarboxylating, oxoacyl- and enoyl-reducing), EC 1.3.1.9, 2.3.1.86
   NADH + H+ + (2E)-Hexenoyl-[acp] → NAD + Hexanoyl-ACP  (cytosol)
   Genes: bin2_IDBA_re-assembly_contigs.fa_assembly.RAST.CDS.2882_mRNA and bin2_IDBA_re-assembly_contigs.fa_assembly.RAST.CDS.2882
   KEGG R04955; MetaNetX MNXR109246

28. Palmitate:CoA ligase (AMP-forming), EC 6.2.1.3
   ATP + CoA + Palmitate → PPi + AMP + H+ + Palmitoyl-CoA  (cytosol)
   Genes: bin2_IDBA_re-assembly_contigs.fa_assembly.RAST.CDS.1569_mRNA and bin2_IDBA_re-assembly_contigs.fa_assembly.RAST.CDS.2148 and bin2_IDBA_re-assembly_contigs.fa_assembly.RAST.CDS.1762_mRNA and bin2_IDBA_re-assembly_contigs.fa_assembly.RAST.CDS.194 and bin2_IDBA_re-assembly_contigs.fa_assembly.RAST.CDS.3147_mRNA and bin2_IDBA_re-assembly_contigs.fa_assembly.RAST.CDS.471_mRNA and bin2_IDBA_re-assembly_contigs.fa_assembly.RAST.CDS.1569 and bin2_IDBA_re-assembly_contigs.fa_assembly.RAST.CDS.194_mRNA and bin2_IDBA_re-assembly_contigs.fa_assembly.RAST.CDS.2330_mRNA and bin2_IDBA_re-assembly_contigs.fa_assembly.RAST.CDS.2845_mRNA and bin2_IDBA_re-assembly_contigs.fa_assembly.RAST.CDS.2148_mRNA and bin2_IDBA_re-assembly_contigs.fa_assembly.RAST.CDS.2845 and bin2_IDBA_re-assembly_contigs.fa_assembly.RAST.CDS.3147 and bin2_IDBA_re-assembly_contigs.fa_assembly.RAST.CDS.471 and bin2_IDBA_re-assembly_contigs.fa_assembly.RAST.CDS.1762 and bin2_IDBA_re-assembly_contigs.fa_assembly.RAST.CDS.2330
   Rhea 30754; KEGG R01280; MetaNetX MNXR99153

29. (3R)-3-Hydroxybutanoyl-[acyl-carrier-protein] hydro-lyase, EC 2.3.1.86, 4.2.1.58, 4.2.1.59, 4.2.1.60, 4.2.1.61, 2.3.1.85
   D-3-Hydroxydodecanoyl-[acp] ⇌ H2O + (2E)-Dodecenoyl-[acp]  (cytosol)
   Genes: bin2_IDBA_re-assembly_contigs.fa_assembly.RAST.CDS.2691 and bin2_IDBA_re-assembly_contigs.fa_assembly.RAST.CDS.2691_mRNA
   KEGG R04965; MetaNetX MNXR94877, MNXR122851

30. Dodecanoyl-[acyl-carrier protein]:malonyl-CoA C-acyltransferase(decarboxylating, oxoacyl- and enoyl-reducing), EC 1.3.1.9, 2.3.1.86
   NADH + 2 H+ + (2E)-Dodecenoyl-[acp] → NAD + Dodecanoyl-ACP  (cytosol)
   Genes: bin2_IDBA_re-assembly_contigs.fa_assembly.RAST.CDS.2882_mRNA and bin2_IDBA_re-assembly_contigs.fa_assembly.RAST.CDS.2882
   KEGG R04724; MetaNetX MNXR109080

31. Acetyl-CoA:carbon-dioxide ligase (ADP-forming), EC 6.4.1.2
   ATP + Acetyl-CoA + H2CO3 → ADP + Phosphate + H+ + Malonyl-CoA  (cytosol)
   Genes: bin2_IDBA_re-assembly_contigs.fa_assembly.RAST.CDS.339 or bin2_IDBA_re-assembly_contigs.fa_assembly.RAST.CDS.339
   Rhea 11311, 11309; KEGG R00742; MetaNetX MNXR95219

32. (3R)-3-Hydroxypalmitoyl-[acyl-carrier-protein] hydro-lyase, EC 2.3.1.86, 4.2.1.61, 2.3.1.85
   R-3-hydroxypalmitoyl-acyl-carrierprotein- ⇌ H2O + (2E)-Hexadecenoyl-[acp]  (cytosol)
   Genes: bin2_IDBA_re-assembly_contigs.fa_assembly.RAST.CDS.2691 and bin2_IDBA_re-assembly_contigs.fa_assembly.RAST.CDS.2691_mRNA
   KEGG R04544; MetaNetX MNXR94881

33. Hexadecanoyl-[acyl-carrier protein]:malonyl-CoA C-acyltransferase(decarboxylating, oxoacyl- and enoyl-reducing), EC 1.3.1.9, 2.3.1.86
   NADH + H+ + (2E)-Hexadecenoyl-[acp] → NAD + hexadecanoyl-acp  (cytosol)
   Genes: bin2_IDBA_re-assembly_contigs.fa_assembly.RAST.CDS.2882_mRNA and bin2_IDBA_re-assembly_contigs.fa_assembly.RAST.CDS.2882
   KEGG R04969; MetaNetX MNXR109258

34. (3R)-3-Hydroxybutanoyl-[acyl-carrier-protein] hydro-lyase, EC 2.3.1.86, 4.2.1.58, 4.2.1.60, 4.2.1.61, 2.3.1.85
   (R)-3-Hydroxydecanoyl-[acyl-carrier protein] ⇌ H2O + H+ + (2E)-Decenoyl-[acp]  (cytosol)
   Genes: bin2_IDBA_re-assembly_contigs.fa_assembly.RAST.CDS.2691 and bin2_IDBA_re-assembly_contigs.fa_assembly.RAST.CDS.2691_mRNA
   KEGG R04535; MetaNetX MNXR94876

35. Decanoyl-[acyl-carrier protein]:malonyl-CoA C-acyltransferase(decarboxylating, oxoacyl- and enoyl-reducing), EC 1.3.1.9, 2.3.1.86
   NADH + 2 H+ + (2E)-Decenoyl-[acp] → NAD + Decanoyl-ACP  (cytosol)
   Genes: bin2_IDBA_re-assembly_contigs.fa_assembly.RAST.CDS.2882_mRNA and bin2_IDBA_re-assembly_contigs.fa_assembly.RAST.CDS.2882
   KEGG R04961; MetaNetX MNXR109252

Genes: bin2_IDBA_re-assembly_contigs.fa_assembly.RAST.CDS.2691, bin2_IDBA_re-assembly_contigs.fa_assembly.RAST.CDS.2691_mRNA, bin2_IDBA_re-assembly_contigs.fa_assembly.RAST.CDS.1326, bin2_IDBA_re-assembly_contigs.fa_assembly.RAST.CDS.1326_mRNA, bin2_IDBA_re-assembly_contigs.fa_assembly.RAST.CDS.1322_mRNA, bin2_IDBA_re-assembly_contigs.fa_assembly.RAST.CDS.1322, bin2_IDBA_re-assembly_contigs.fa_assembly.RAST.CDS.2739, bin2_IDBA_re-assembly_contigs.fa_assembly.RAST.CDS.2882_mRNA, bin2_IDBA_re-assembly_contigs.fa_assembly.RAST.CDS.2882, bin2_IDBA_re-assembly_contigs.fa_assembly.RAST.CDS.1325_mRNA, bin2_IDBA_re-assembly_contigs.fa_assembly.RAST.CDS.1325, bin2_IDBA_re-assembly_contigs.fa_assembly.RAST.CDS.1324, bin2_IDBA_re-assembly_contigs.fa_assembly.RAST.CDS.1323, bin2_IDBA_re-assembly_contigs.fa_assembly.RAST.CDS.1323_mRNA, bin2_IDBA_re-assembly_contigs.fa_assembly.RAST.CDS.1569_mRNA, bin2_IDBA_re-assembly_contigs.fa_assembly.RAST.CDS.2148, bin2_IDBA_re-assembly_contigs.fa_assembly.RAST.CDS.1762_mRNA, bin2_IDBA_re-assembly_contigs.fa_assembly.RAST.CDS.194, bin2_IDBA_re-assembly_contigs.fa_assembly.RAST.CDS.3147_mRNA, bin2_IDBA_re-assembly_contigs.fa_assembly.RAST.CDS.471_mRNA, bin2_IDBA_re-assembly_contigs.fa_assembly.RAST.CDS.1569, bin2_IDBA_re-assembly_contigs.fa_assembly.RAST.CDS.194_mRNA, bin2_IDBA_re-assembly_contigs.fa_assembly.RAST.CDS.2330_mRNA, bin2_IDBA_re-assembly_contigs.fa_assembly.RAST.CDS.2845_mRNA, bin2_IDBA_re-assembly_contigs.fa_assembly.RAST.CDS.2148_mRNA, bin2_IDBA_re-assembly_contigs.fa_assembly.RAST.CDS.2845, bin2_IDBA_re-assembly_contigs.fa_assembly.RAST.CDS.3147, bin2_IDBA_re-assembly_contigs.fa_assembly.RAST.CDS.471, bin2_IDBA_re-assembly_contigs.fa_assembly.RAST.CDS.1762, bin2_IDBA_re-assembly_contigs.fa_assembly.RAST.CDS.2330, bin2_IDBA_re-assembly_contigs.fa_assembly.RAST.CDS.339